A KEGG organism pathway
Organism: Burkholderia cepacia ATCC 25416 (Prokaryotes > Bacteria > Betaproteobacteria > Burkholderia)
Projected from a reference pathway through KEGG orthologs, so not all of it need apply to this organism.

Reactions:
* Trinitrotoluene => 4-Hydroxylamino-2,6-dinitrotoluene. Trinitrotoluene + 2 NADPH + 2 H+ <=> 4-Hydroxylamino-2,6-dinitrotoluene + 2 NADP+ + H2O (R08014, EC 1.-.-.-). Catalysed by N-ethylmaleimide reductase: APZ15_22335, APZ15_23545, APZ15_36020, APZ15_37980.
* Trinitrotoluene => 4-Hydroxylamino-2,6-dinitrotoluene. Trinitrotoluene + 2 NADH + 2 H+ <=> 4-Hydroxylamino-2,6-dinitrotoluene + 2 NAD+ + H2O (R08017, EC 1.-.-.-). Catalysed by N-ethylmaleimide reductase: APZ15_22335, APZ15_23545, APZ15_36020, APZ15_37980.
* Trinitrotoluene => 2-Hydroxylamino-4,6-dinitrotoluene. Trinitrotoluene + 2 NADH + 2 H+ <=> 2-Hydroxylamino-4,6-dinitrotoluene + 2 NAD+ + H2O (R08042, EC 1.-.-.-). Catalysed by N-ethylmaleimide reductase: APZ15_22335, APZ15_23545, APZ15_36020, APZ15_37980.
* 2,4-Dinitrotoluene => 4-Methyl-5-nitrocatechol. 2,4-Dinitrotoluene + NADH + Oxygen + H+ <=> 4-Methyl-5-nitrocatechol + NAD+ + Nitrite (R09233, EC 1.14.12.24). Catalysed by naphthalene 1,2-dioxygenase ferredoxin component: APZ15_32860.

Name of this pathway: Nitrotoluene degradation - Burkholderia cepacia ATCC 25416
KEGG pathway bcep00633
Class: Metabolism > Xenobiotics biodegradation and metabolism
